Pathway: Phenylalanine metabolism - Enterobacter sp. SES19
KEGG pathway ente00360
Organism: Enterobacter sp. SES19 (Prokaryotes > Bacteria > Enterobacteria > Enterobacter)
Derived from the reference map by orthology, which does not show that the pathway is active here.
Only part of this genome's gene assignments is listed here.
Class: Metabolism > Amino acid metabolism

Phenylacetate degradation, phenylaxetate => acetyl-CoA/succinyl-CoA (module M00878, partly present)
(1) Phenylacetic acid => Phenylacetyl-CoA. ATP + Phenylacetic acid + CoA <=> AMP + Diphosphate + Phenylacetyl-CoA (R02539, EC 6.2.1.30). Catalysed by phenylacetate-CoA ligase: paaF (GXP72_10645).
(2) Phenylacetyl-CoA => 2-(1,2-Epoxy-1,2-dihydrophenyl)acetyl-CoA. Phenylacetyl-CoA + Oxygen + NADPH + H+ <=> 2-(1,2-Epoxy-1,2-dihydrophenyl)acetyl-CoA + H2O + NADP+ (R09838, EC 1.14.13.149). Catalysed by ring-1,2-phenylacetyl-CoA epoxidase subunit PaaA: paaA (GXP72_10595); ring-1,2-phenylacetyl-CoA epoxidase subunit PaaB: paaB (GXP72_10600); ring-1,2-phenylacetyl-CoA epoxidase subunit PaaC: paaC (GXP72_10605); ring-1,2-phenylacetyl-CoA epoxidase subunit PaaD: paaJ (GXP72_10610); ring-1,2-phenylacetyl-CoA epoxidase subunit PaaE: paaK (GXP72_10615).
(3) 2-(1,2-Epoxy-1,2-dihydrophenyl)acetyl-CoA <=> 2-Oxepin-2(3H)-ylideneacetyl-CoA (R09837, EC 5.3.3.18). Catalysed by 2-(1,2-epoxy-1,2-dihydrophenyl)acetyl-CoA isomerase: paaB (GXP72_10625).
(4) 2-Oxepin-2(3H)-ylideneacetyl-CoA => 3-Oxo-5,6-dehydrosuberyl-CoA semialdehyde. 2-Oxepin-2(3H)-ylideneacetyl-CoA + H2O <=> 3-Oxo-5,6-dehydrosuberyl-CoA semialdehyde (R09836, EC 3.3.2.12). Catalysed by oxepin-CoA hydrolase / 3-oxo-5,6-dehydrosuberyl-CoA semialdehyde dehydrogenase: paaZ (GXP72_10590).
(5) 3-Oxo-5,6-dehydrosuberyl-CoA semialdehyde => 3-Oxo-5,6-dehydrosuberyl-CoA. 3-Oxo-5,6-dehydrosuberyl-CoA semialdehyde + NADP+ + H2O <=> 3-Oxo-5,6-dehydrosuberyl-CoA + NADPH + H+ (R09820, EC 1.2.1.91). Catalysed by oxepin-CoA hydrolase / 3-oxo-5,6-dehydrosuberyl-CoA semialdehyde dehydrogenase: paaZ.
(6) 3-Oxo-5,6-dehydrosuberyl-CoA => 5-Carboxy-2-pentenoyl-CoA. 3-Oxo-5,6-dehydrosuberyl-CoA + CoA <=> 5-Carboxy-2-pentenoyl-CoA + Acetyl-CoA (R09839, EC 2.3.1.223). Catalysed by 3-oxo-5,6-didehydrosuberyl-CoA/3-oxoadipyl-CoA thiolase: pcaF (GXP72_10640); 2-(1,2-epoxy-1,2-dihydrophenyl)acetyl-CoA isomerase: paaB.
(7) 5-Carboxy-2-pentenoyl-CoA => (3S)-3-Hydroxyadipyl-CoA. Reaction R06942.
(8) (3S)-3-Hydroxyadipyl-CoA => 3-Oxoadipyl-CoA. (3S)-3-Hydroxyadipyl-CoA + NAD+ <=> 3-Oxoadipyl-CoA + NADH + H+ (R06941, EC 1.1.1.157). Catalysed by 3-hydroxybutyryl-CoA dehydrogenase: paaC (GXP72_10630).
(9) 3-Oxoadipyl-CoA => Succinyl-CoA. Succinyl-CoA + Acetyl-CoA <=> CoA + 3-Oxoadipyl-CoA (R00829, EC 2.3.1.174). Catalysed by 3-oxo-5,6-didehydrosuberyl-CoA/3-oxoadipyl-CoA thiolase: pcaF.

Further reactions
  Phenylacetyl-CoA => Phenylacetic acid. Phenylacetyl-CoA + H2O <=> Phenylacetic acid + CoA (R09840, EC 3.1.2.-). Catalysed by acyl-CoA thioesterase: paaI (GXP72_10635).
  Phenylpyruvate <=> L-Phenylalanine. L-Phenylalanine + 2-Oxoglutarate <=> Phenylpyruvate + L-Glutamate (R00694, EC 2.6.1.1, 2.6.1.57, 2.6.1.9). Catalysed by aspartate aminotransferase: aspC (GXP72_07660); histidinol-phosphate aminotransferase: hisC (GXP72_15000); aromatic-amino-acid transaminase: tyrB (GXP72_01640).
  L-Phenylalanine => N-Acetyl-L-phenylalanine. Acetyl-CoA + L-Phenylalanine <=> CoA + N-Acetyl-L-phenylalanine (R00693, EC 2.3.1.53). Catalysed by L-phenylalanine/L-methionine N-acetyltransferase: yhhY (GXP72_01545).
  L-Phenylalanine => 2-Phenylacetamide. L-Phenylalanine + Oxygen <=> 2-Phenylacetamide + CO2 (R00698, EC 1.11.1.21). Catalysed by catalase-peroxidase: katG (GXP72_22185).
  Phenethylamine <=> Phenylacetaldehyde. Phenethylamine + Oxygen + H2O <=> Phenylacetaldehyde + Ammonia + Hydrogen peroxide (R02613, EC 1.4.3.21). Catalysed by primary-amine oxidase: tynA (GXP72_10585).
